KBase model GCF_000284315.1: Amino sugar and nucleotide sugar metabolism
Organism: Leptospirillum ferrooxidans C2-3
8 reactions and 10 genes.
The model file names no subsystems; reactions are grouped by the subsystem or pathway that their identifiers have in BiGG, VMH, KEGG or MetaCyc, so a group may be only a fragment of its pathway.

1. CDPglucose 4,6-hydro-lyase (rxn01750_c0), EC 4.2.1.45
   CDP-glucose -> H2O + CDP-4-dehydro-6-deoxy-D-glucose  (cytosol)
   Genes: LFE_RS13110

2. UDP-N-acetylmuramate:NADP+ oxidoreductase (rxn02285_c0), EC 1.1.1.158, 1.3.1.98
   NADP + UDP-MurNAc <-> NADPH + H+ + UDP-N-acetylglucosamine enolpyruvate  (cytosol)
   Genes: LFE_RS09210

3. Phosphoenolpyruvate:UDP-N-acetyl-D-glucosamine 1-carboxyvinyl-transferase (rxn00461_c0), EC 2.5.1.7
   UDP-N-acetylglucosamine + Phosphoenolpyruvate <-> Phosphate + UDP-N-acetylglucosamine enolpyruvate  (cytosol)
   Genes: LFE_RS10435

4. chitobiose N-acetylglucosaminohydrolase (rxn00016_c0), EC 3.2.1.52
   H2O + Chitobiose -> 2 N-Acetyl-D-glucosamine  (cytosol)
   Genes: LFE_RS10300

5. Acetyl-CoA:D-glucosamine-1-phosphate N-acetyltransferase (rxn03638_c0), EC 2.3.1.157
   Acetyl-CoA + D-Glucosamine1-phosphate -> CoA + H+ + N-Acetyl-D-glucosamine1-phosphate  (cytosol)
   Genes: LFE_RS09735

6. UTP:N-acetyl-alpha-D-glucosamine-1-phosphate uridylyltransferase (rxn00293_c0), EC 2.7.7.23
   UTP + N-Acetyl-D-glucosamine1-phosphate <-> PPi + UDP-N-acetylglucosamine  (cytosol)
   Genes: LFE_RS09735

7. UDP-N-acetyl-D-glucosamine 4-epimerase (rxn00295_c0), EC 5.1.3.2, 5.1.3.7
   UDP-N-acetylglucosamine <-> UDP-N-acetyl-D-galactosamine  (cytosol)
   Genes: LFE_RS04840 and LFE_RS11445 and LFE_RS08790

8. D-Glucosamine 1-phosphate 1,6-phosphomutase (rxn01485_c0), EC 5.4.2.10
   D-Glucosamine1-phosphate <-> D-Glucosamine phosphate  (cytosol)
   Genes: LFE_RS02605 and LFE_RS08505